Cell wall biosynthesis in Klebsiella pneumoniae ATCC 25955
Subsystem of AGORA2 Klebsiella pneumoniae ATCC 25955, a genome-scale metabolic model of Klebsiella pneumoniae ATCC 25955, version 2.01. It holds 50 reactions and 42 genes.
Reactions are grouped by the subsystem they have in other AGORA2 strains.

1. R07384
   CMP + 2 H+ + Plasmenylethanolamine <=> 1-Alkenyl-2-acylglycerol + CDP-ethanolamine(1-)  (cytoplasm)
   Genes: WP_002888562.1 or K685_RS0105845

2. Ethanolamine ammonia-lyase, EC 4.3.1.7
   Ethanolamine => Acetaldehyde + Ammonium  (cytoplasm)
   Genes: K685_RS0121400 or K685_RS0102770 or K685_RS0121405 or K685_RS0102775 or K685_RS0125315 or WP_004176557.1

3. Ethanolamine phosphorylase, EC 4.99.1.-
   Ethanolamine + phosphate => (2-Aminoethyl)phosphonate + Hydrogen peroxide  (cytoplasm)
   Genes: K685_RS0123825 or K685_RS0122680 or K685_RS0108355

4. glucosamine-1-phosphate N-acetyltransferase, EC 2.3.1.157
   Acetyl-CoA + D-Glucosamine 1-phosphate => N-Acetyl-D-glucosamine 1-phosphate + CoA + H+  (cytoplasm)
   Genes: K685_RS0101360 and K685_RS0101360

5. glutamine synthetase (uaaAgld), EC 6.3.1.2
   ATP + Ammonium + Undecaprenyl-diphospho-N-acetylmuramoyl-(N-acetylglucosamine)-L-alanyl-D-glutamyl-L-lysyl-D-alanyl-D-alanine => ADP + H+ + phosphate + Undecaprenyl-diphospho-N-acetylmuramoyl-(N-acetylglucosamine)-L-alanyl-D-glutaminyl-L-lysyl-D-alanyl-D-alanine  (cytoplasm)
   Genes: K685_RS0111290

6. Hexadecanoyl(palmitoyl)-glycerol-3-phosphate O-acyltransferase
   Glycerol 3-phosphate + fa6coa,Iso-C16:0 CoA Isohexadecanoyl-CoA <=> 1-hexadecanoyl-sn-glycerol 3-phosphate + CoA  (cytoplasm)
   Genes: K685_RS0111385 or WP_004144530.1 or (K685_RS0103630 and K685_RS0107015)

7. phosphoglucosamine mutase, EC 5.4.2.10
   D-Glucosamine 1-phosphate <=> D-Glucosamine 6-phosphate  (cytoplasm)
   Genes: K685_RS0104230 or WP_002918370.1

8. Polyglycerol-phosphate alpha-glucosyltransferase
   Prenol-45n teichoic acid + 45 UDPglucose <=> 45 H+ + Prenol-45n teichoic acid-glucose substituted + 45 UDP  (cytoplasm)
   Genes: K685_RS0113180

9. Teichoic acid glucose substituted export
   Peptidoglycan polymer (n-1 subunits) + Prenol-45n teichoic acid-glucose substituted <=> glycerol teichoic acid (n=45), linked, glucose substituted + Undecaprenyl phosphate  (cytoplasm)
   Genes: unknown gene and K685_RS0100060

10. UDP-N-acetylglucosamine:undecaprenylphosphate N-acetylglucosamine -1-phosphate transferase, EC 2.7.8.33
   UDP-N-acetyl-alpha-D-glucosamine(2-) + Undecaprenyl phosphate => UMP + Undecaprenyl diphospho N-acetyl-glucosamine  (cytoplasm)
   Genes: K685_RS0100425 or K685_RS0109170

11. phospho-N-acetylmuramoyl-pentapeptide-transferase (gamma-glutamate), EC 2.7.8.13
   UDP-N-acetylmuramoyl-L-alanyl-gamma-D-glutamyl-L-lysyl-D-alanyl-D-alanine + Undecaprenyl phosphate => Undecaprenyl-diphospho-N-acetylmuramoyl-L-alanyl-gamma-D-glutamyl-L-lysyl-D-alanyl-D-alanine + UMP  (cytoplasm)
   Genes: WP_002888562.1 or K685_RS0105845

12. UDP-N-acetylglucosamine-N-acetylmuramyl-(pentapeptide)pyrophosphoryl-undecaprenol N-acetylglucosamine transferase, EC 2.4.1.227
   Undecaprenyl-diphospho-N-acetylmuramoyl-L-alanyl-gamma-D-glutamyl-L-lysyl-D-alanyl-D-alanine + UDP-N-acetyl-alpha-D-glucosamine(2-) => H+ + Undecaprenyl-diphospho-N-acetylmuramoyl-(N-acetylglucosamine)-L-alanyl-gamma-D-glutamyl-L-lysyl-D-alanyl-D-alanine + UDP  (cytoplasm)
   Genes: K685_RS0105830 or WP_002888566.1

13. glutamine synthetase (uaaGgla), EC 6.3.1.2
   ATP + Ammonium + Undecaprenyl-diphospho-N-acetylmuramoyl-(N-acetylglucosamine)-L-alanyl-gamma-D-glutamyl-L-lysyl-D-alanyl-D-alanine => ADP + H+ + phosphate + Undecaprenyl-diphospho-N-acetylmuramoyl-(N-acetylglucosamine)-L-alanyl-D-isoglutaminyl-L-lysyl-D-alanyl-D-alanine  (cytoplasm)
   Genes: K685_RS0111290

14. phospho-N-acetylmuramoyl-pentapeptide-transferase (meso-2,6-diaminopimelate), EC 2.7.8.13
   Undecaprenyl phosphate + UDP-N-acetylmuramoyl-L-alanyl-D-glutamyl-meso-2,6-diaminopimeloyl-D-alanyl-D-alanine => Undecaprenyl-diphospho-N-acetylmuramoyl-L-alanyl-D-glutamyl-meso-2,6-diaminopimeloyl-D-alanyl-D-alanine + UMP  (cytoplasm)
   Genes: K685_RS0105845 or WP_002888562.1

15. UDP-N-acetylglucosamine-N-acetylmuramyl-(pentapeptide)pyrophosphoryl-undecaprenol N-acetylglucosamine transferase, EC 2.4.1.227
   UDP-N-acetyl-alpha-D-glucosamine(2-) + Undecaprenyl-diphospho-N-acetylmuramoyl-L-alanyl-D-glutamyl-meso-2,6-diaminopimeloyl-D-alanyl-D-alanine => H+ + Undecaprenyl-diphospho-N-acetylmuramoyl-(N-acetylglucosamine)-L-ala-D-glu-meso-2,6-diaminopimeloyl-D-ala-D-ala + UDP  (cytoplasm)
   Genes: WP_002888566.1 or K685_RS0105830

16. glutamine synthetase (uaagmda), EC 6.3.1.2
   ATP + Ammonium + Undecaprenyl-diphospho-N-acetylmuramoyl-(N-acetylglucosamine)-L-ala-D-glu-meso-2,6-diaminopimeloyl-D-ala-D-ala => ADP + H+ + phosphate + Undecaprenyl-diphospho-N-acetylmuramoyl-(N-acetylglucosamine)-L-alanyl-D-glutaminyl-meso-2,6-diaminopimeloyl-D-alanyl-D-alanine  (cytoplasm)
   Genes: K685_RS0111290

17. Peptidoglycan subunit synthesis
   Peptidoglycan polymer (n-1 subunits) + H+ + Undecaprenyl-diphospho-N-acetylmuramoyl-(N-acetylglucosamine)-L-ala-D-glu-meso-2,6-diaminopimeloyl-D-ala-D-ala => Peptidoglycan polymer (n subunits) + CO2 + Undecaprenyl diphosphate  (cytoplasm)
   Genes: K685_RS0108290 or K685_RS0105440

18. undecaprenyl-diphosphatase, EC 3.6.1.27
   H2O + Undecaprenyl diphosphate => H+ + phosphate + Undecaprenyl phosphate  (cytoplasm)
   Genes: WP_038806659.1 or WP_004144532.1 or K685_RS0103620

19. Teichoic acid D-alanine substituted export
   Peptidoglycan polymer (n-1 subunits) + Prenol-45n teichoic acid-alanine substituted <=> glycerol teichoic acid (n=45), linked, D-ala substituted + Undecaprenyl phosphate  (cytoplasm)
   Genes: K685_RS0100060 and unknown gene

20. Teichoic acid unsubstituted export
   Peptidoglycan polymer (n-1 subunits) + Prenol-45n teichoic acid <=> glycerol teichoic acid (n=45), linked, unsubstituted + Undecaprenyl phosphate  (cytoplasm)
   Genes: unknown gene and K685_RS0100060

21. Stearoyl-glycerol-3-phosphate O-acyltransferase
   Glycerol 3-phosphate + Stearoyl-CoA (n-C18:0CoA) => 1-octadecanoyl-sn-glycerol 3-phosphate + CoA  (cytoplasm)
   Genes: K685_RS0111385 or WP_004144530.1 or (K685_RS0103630 and K685_RS0107015)

22. Tetradecanoyl-CoA(myristoyl)-glycerol-3-phosphate O-acyltransferase
   Glycerol 3-phosphate + Tetradecanoyl-CoA (n-C14:0CoA) <=> 1-tetradecanoyl-sn-glycerol 3-phosphate + CoA  (cytoplasm)
   Genes: K685_RS0111385 or WP_004144530.1 or (K685_RS0107015 and K685_RS0103630)

23. dTDP-4-amino-4,6-dideoxy-D-glucose transaminase, EC 2.6.1.59
   dTDP-4-dehydro-6-deoxy-alpha-D-glucose(2-) + L-glutamate => 2-Oxoglutarate + dTDP-4-amino-4,6-dideoxy-D-galactose  (cytoplasm)
   Genes: K685_RS0109135

24. dTDP-4-amino-4,6-dideoxy-D-glucose acetyltransferase, EC 2.3.1.210
   Acetyl-CoA + dTDP-4-amino-4,6-dideoxy-D-galactose => CoA + dTDP-4-acetamido-4,6-dideoxy-D-galactose + H+  (cytoplasm)
   Genes: K685_RS0109140

25. DTDP-4-Dehydrorhamnose 3, 5-Epimerase, EC 5.1.3.13
   dTDP-4-dehydro-6-deoxy-alpha-D-glucose(2-) => dTDP-4-dehydro-6-deoxy-L-mannose(2-)  (cytoplasm)

26. Myristoyl-lipoteichoic acid synthesis n=24 linked glucose substituted
   Myristoyllipoteichoic acid (n=24), linked, unsubstituted + 24 UDPglucose <=> 24 H+ + Myristoyllipoteichoic acid (n=24), linked, glucose substituted + 24 UDP  (cytoplasm)
   Genes: K685_RS0113180

27. Palmitoyl-lipoteichoic acid synthesis n=24 linked glucose substituted
   Palmitoyllipoteichoic acid (n=24), linked, unsubstituted + 24 UDPglucose <=> 24 H+ + Palmitoyllipoteichoic acid (n=24), linked, glucose substituted + 24 UDP  (cytoplasm)
   Genes: K685_RS0113180

28. Stearoyl-lipoteichoic acsd synthesis n=24 linked glucose substituted
   Stearoyllipoteichoic acid (n=24), linked, unsubstituted + 24 UDPglucose <=> 24 H+ + Stearoyllipoteichoic acid (n=24), linked, glucose substituted + 24 UDP  (cytoplasm)
   Genes: K685_RS0113180

29. Anteisopentadecanoyl-lipoteichoic acid synthesis n=24 linked glucose substituted
   Anteisopentadecanoyllipoteichoic acid (n=24), linked, unsubstituted + 24 UDPglucose <=> Anteisopentadecanoyllipoteichoic acid (n=24), linked, glucose substituted + 24 H+ + 24 UDP  (cytoplasm)
   Genes: K685_RS0113180

30. Anteisoheptadecanoyl-lipoteichoic acid synthesis n=24 linked glucose substituted
   Anteisoheptadecanoyllipoteichoic acid (n=24), linked, unsubstituted + 24 UDPglucose <=> Anteisoheptadecanoyllipoteichoic acid (n=24), linked, glucose substituted + 24 H+ + 24 UDP  (cytoplasm)
   Genes: K685_RS0113180

31. Isotetradecanoyl-lipoteichoic acid synthesis n=24 linked glucose substituted
   Isotetradecanoyllipoteichoic acid (n=24), linked, unsubstituted + 24 UDPglucose <=> 24 H+ + Isotetradecanoyllipoteichoic acid (n=24), linked, glucose substituted + 24 UDP  (cytoplasm)
   Genes: K685_RS0113180

32. Isopentadecanoyl-lipoteichoic acid synthesis n=24 linked glucose substituted
   Isopentadecanoyllipoteichoic acid (n=24), linked, unsubstituted + 24 UDPglucose <=> 24 H+ + Isopentadecanoyllipoteichoic acid (n=24), linked, glucose substituted + 24 UDP  (cytoplasm)
   Genes: K685_RS0113180

33. Isohexadecanoyl-lipoteichoic acid synthesis n=24 linked glucose substituted
   Isohexadecanoyllipoteichoic acid (n=24), linked, unsubstituted + 24 UDPglucose <=> 24 H+ + Isohexadecanoyllipoteichoic acid (n=24), linked, glucose substituted + 24 UDP  (cytoplasm)
   Genes: K685_RS0113180

34. Isoheptadecanoyl-lipoteichoic acid synthesis n=24 linked glucose substituted
   Isoheptadecanoyllipoteichoic acid (n=24), linked, unsubstituted + 24 UDPglucose <=> 24 H+ + Isoheptadecanoyllipoteichoic acid (n=24), linked, glucose substituted + 24 UDP  (cytoplasm)
   Genes: K685_RS0113180

35. myristoyl-lipoteichoic acid synthesis (n=24), linked, N-acetylglucosamine substituted, EC 2.7.8.-
   Myristoyllipoteichoic acid (n=24), linked, unsubstituted + 24 UDP-N-acetyl-alpha-D-glucosamine(2-) <=> 24 H+ + Myristoyllipoteichoic acid (n=24), linked, N-acetyl-D-glucosamine + 24 UDP  (cytoplasm)
   Genes: K685_RS0100425 or K685_RS0109170

36. palmitoyl-lipoteichoic acid synthesis (n=24), linked, N-acetylglucosamine substituted, EC 2.7.8.-
   Palmitoyllipoteichoic acid (n=24), linked, unsubstituted + 24 UDP-N-acetyl-alpha-D-glucosamine(2-) <=> 24 H+ + Palmitoyllipoteichoic acid (n=24), linked, N-acetyl-D-glucosamine + 24 UDP  (cytoplasm)
   Genes: K685_RS0109170 or K685_RS0100425

37. stearoyl-lipoteichoic acid synthesis (n=24), linked, N-acetylglucosamine substituted, EC 2.7.8.-
   Stearoyllipoteichoic acid (n=24), linked, unsubstituted + 24 UDP-N-acetyl-alpha-D-glucosamine(2-) <=> 24 H+ + Stearoyllipoteichoic acid (n=24), linked, N-acetyl-D-glucosamine + 24 UDP  (cytoplasm)
   Genes: K685_RS0109170 or K685_RS0100425

38. anteisopentadecanoyl-lipoteichoic acid synthesis (n=24), linked, N-acetylglucosamine substituted, EC 2.7.8.-
   Anteisopentadecanoyllipoteichoic acid (n=24), linked, unsubstituted + 24 UDP-N-acetyl-alpha-D-glucosamine(2-) <=> Anteisopentadecanoyllipoteichoic acid (n=24), linked, N-acetyl-D-glucosamine + 24 H+ + 24 UDP  (cytoplasm)
   Genes: K685_RS0100425 or K685_RS0109170

39. anteisoheptadecanoyl-lipoteichoic acid synthesis (n=24), linked, N-acetylglucosamine substituted, EC 2.7.8.-
   Anteisoheptadecanoyllipoteichoic acid (n=24), linked, unsubstituted + 24 UDP-N-acetyl-alpha-D-glucosamine(2-) <=> Anteisoheptadecanoyllipoteichoic acid (n=24), linked, N-acetyl-D-glucosamine + 24 H+ + 24 UDP  (cytoplasm)
   Genes: K685_RS0100425 or K685_RS0109170

40. isotetradecanoyl-lipoteichoic acid synthesis (n=24), linked, N-acetylglucosamine substituted, EC 2.7.8.-
   Isotetradecanoyllipoteichoic acid (n=24), linked, unsubstituted + 24 UDP-N-acetyl-alpha-D-glucosamine(2-) <=> 24 H+ + Isotetradecanoyllipoteichoic acid (n=24), linked, N-acetyl-D-glucosamine + 24 UDP  (cytoplasm)
   Genes: K685_RS0109170 or K685_RS0100425

41. isopentadecanoyl-lipoteichoic acid synthesis (n=24), linked, N-acetylglucosamine substituted, EC 2.7.8.-
   Isopentadecanoyllipoteichoic acid (n=24), linked, unsubstituted + 24 UDP-N-acetyl-alpha-D-glucosamine(2-) <=> 24 H+ + Isopentadecanoyllipoteichoic acid (n=24), linked, N-acetyl-D-glucosamine + 24 UDP  (cytoplasm)
   Genes: K685_RS0100425 or K685_RS0109170

42. isohexadecanoyl-lipoteichoic acid synthesis (n=24), linked, N-acetylglucosamine substituted, EC 2.7.8.-
   Isohexadecanoyllipoteichoic acid (n=24), linked, unsubstituted + 24 UDP-N-acetyl-alpha-D-glucosamine(2-) <=> 24 H+ + Isohexadecanoyllipoteichoic acid (n=24), linked, N-acetyl-D-glucosamine + 24 UDP  (cytoplasm)
   Genes: K685_RS0109170 or K685_RS0100425

43. isoheptadecanoyl-lipoteichoic acid synthesis (n=24), linked, N-acetylglucosamine substituted, EC 2.7.8.-
   Isoheptadecanoyllipoteichoic acid (n=24), linked, unsubstituted + 24 UDP-N-acetyl-alpha-D-glucosamine(2-) <=> 24 H+ + Isoheptadecanoyllipoteichoic acid (n=24), linked, N-acetyl-D-glucosamine + 24 UDP  (cytoplasm)
   Genes: K685_RS0109170 or K685_RS0100425

44. UDP-N-acetylenolpyruvoylglucosamine reductase, EC 1.1.1.158
   H+ + NADPH + UDP-N-acetyl-3-O-(1-carboxyvinyl)-D-glucosamine => NADP+ + UDP-N-acetylmuramate  (cytoplasm)
   Genes: K685_RS0124045 or WP_032430275.1

45. UDP-N-acetylmuramoyl-L-alanine synthetase, EC 6.3.2.8
   L-alanine + ATP + UDP-N-acetylmuramate => ADP + H+ + phosphate + UDP-N-acetylmuramoyl-L-alanine  (cytoplasm)
   Genes: K685_RS0105825 or WP_002895648.1 or WP_002903703.1

46. UDP-N-acetylmuramoyl-L-alanyl-D-glutamate synthetase, EC 6.3.2.9
   ATP + D-Glutamate + UDP-N-acetylmuramoyl-L-alanine => ADP + H+ + phosphate + UDP-N-acetylmuramoyl-L-alanyl-D-glutamate  (cytoplasm)
   Genes: K685_RS0105840

47. UDP-N-acetylmuramoyl-L-alanyl-D-glutamate:L-lysine ligase
   ATP + L-lysine + UDP-N-acetylmuramoyl-L-alanyl-D-glutamate <=> ADP + H+ + phosphate + UDP-N-acetylmuramoyl-L-alanyl-alpha-D-glutamyl-L-lysine  (cytoplasm)
   Genes: WP_004144746.1 or K685_RS0108785

48. UDP-N-acetylmuramoyl-L-alanyl-D-glutamyl-meso-2,6-diaminopimelate synthetase, EC 6.3.2.13
   meso-2,6-Diaminoheptanedioate + ATP + UDP-N-acetylmuramoyl-L-alanyl-D-glutamate => ADP + H+ + phosphate + UDP-N-acetylmuramoyl-L-alanyl-D-gamma-glutamyl-meso-2,6-diaminopimelate  (cytoplasm)
   Genes: K685_RS0105855

49. UDP-N-acetylmuramoyl-L-alanyl-D-glutamyl-meso-2,6-diaminopimeloyl-D-alanyl-D-alanine synthetase, EC 6.3.2.15
   D-Alanyl-D-alanine + ATP + UDP-N-acetylmuramoyl-L-alanyl-D-gamma-glutamyl-meso-2,6-diaminopimelate => ADP + H+ + phosphate + UDP-N-acetylmuramoyl-L-alanyl-D-glutamyl-meso-2,6-diaminopimeloyl-D-alanyl-D-alanine  (cytoplasm)

50. Undecaprenyl diphosphate synthase, EC 2.5.1.31
   Farnesyl diphosphate + 8 Isopentenyl diphosphate => 8 Diphosphate + Undecaprenyl diphosphate  (cytoplasm)
   Genes: K685_RS0105325